28025.0 (lanl/friendlyNets): Transport
Organism: Bifidobacterium animalis
66 reactions and 91 genes.
The model file names no subsystems; reactions are grouped by the subsystem or pathway that their identifiers have in BiGG, VMH, KEGG or MetaCyc, so a group may be only a fragment of its pathway.

1. L-methionine R-oxide transport via ABC system
   L-methionine R-oxide [extracellular space] + H2O [cytosol] + ATP [cytosol] => L-methionine R-oxide [cytosol] + ADP [cytosol] + Phosphate [cytosol] + H+ [cytosol]
   Genes: (UQE62868.1 or UQE63033.1) and (UQE63031.1 or UQE62866.1)

2. Lead (Pb+2) ABC transporter
   Pb [cytosol] + H2O [cytosol] + ATP [cytosol] => Pb [extracellular space] + ADP [cytosol] + Phosphate [cytosol] + H+ [cytosol]
   Genes: UQE63067.1 or UQE62669.1

3. Cadmium-translocating P-type ATPase, EC 3.6.3.3, 3.6.3.46, 3.A.3.-.-
   Cd2+ [cytosol] + H2O [cytosol] + ATP [cytosol] => Cd2+ [extracellular space] + ADP [cytosol] + Phosphate [cytosol] + H+ [cytosol]
   Genes: UQE63067.1 or UQE62669.1

4. cadminum transport out via antiport
   H+ [extracellular space] + K+ [extracellular space] + Cd2+ [cytosol] <=> H+ [cytosol] + K+ [cytosol] + Cd2+ [extracellular space]
   Genes: UQE62920.1

5. H2Ot5
   H2O [cytosol] => H2O [extracellular space]
   Genes: UQE63264.1

6. NAD(P) transhydrogenase (periplasm), EC 1.6.1.1
   2 H+ [extracellular space] + NADH [cytosol] + NADP [cytosol] <=> NAD [cytosol] + NADPH [cytosol] + 2 H+ [cytosol]
   Genes: UQE63189.1 or UQE63188.1 or UQE63187.1

7. nonpolar-amino-acid-transporting ATPase, EC 3.6.3.22
   L-Leucine [extracellular space] + H2O [cytosol] + ATP [cytosol] => L-Leucine [cytosol] + ADP [cytosol] + Phosphate [cytosol] + H+ [cytosol]
   Genes: UQE64116.1 or UQE64116.1 or UQE63604.1 or UQE63907.1 or UQE63902.1 or UQE64128.1 or UQE63604.1 or UQE63906.1

8. oligopeptide-transporting ATPase, EC 3.6.3.23, 3.A.1.5.-
   Cys-Gly [extracellular space] + H2O [cytosol] + ATP [cytosol] => Cys-Gly [cytosol] + ADP [cytosol] + Phosphate [cytosol] + H+ [cytosol]
   Genes: UQE62982.1 or UQE63492.1 or UQE62984.1 or UQE62980.1 or UQE62983.1

9. Ammonia transport via diffusion
   NH3 [extracellular space] <=> NH3 [cytosol]
   Genes: UQE63842.1

10. nickel transport via ABC system, EC 3.6.3.24, 7.2.2.i
   Ni2+ [extracellular space] + H2O [cytosol] + ATP [cytosol] => Ni2+ [cytosol] + ADP [cytosol] + Phosphate [cytosol] + H+ [cytosol]
   Genes: UQE62941.1 or UQE63490.1 or UQE63491.1 or UQE62939.1

11. potassium irreversible transport via proton symporter, EC 2.A.37.-.-
   K+ [extracellular space] + H+ [extracellular space] <=> K+ [cytosol] + H+ [cytosol]
   Genes: UQE64093.1

12. phosphate-transporting ATPase, EC 3.6.3.27, 3.A.1.7.-, 7.3.2.1
   Phosphate [extracellular space] + H2O [cytosol] + ATP [cytosol] => ADP [cytosol] + 2 Phosphate [cytosol] + H+ [cytosol]
   Genes: UQE63692.1 or UQE63695.1 or UQE63489.1 or UQE63081.1 or UQE62978.1 or UQE63199.1 or UQE63369.1 or UQE63877.1 or UQE63249.1 or UQE63143.1 or UQE64173.1 or UQE62672.1 or UQE63355.1 or UQE63881.1 or UQE63693.1 or UQE63696.1 or UQE64118.1 or UQE63697.1 or UQE63698.1 or UQE63694.1

13. nonpolar-amino-acid-transporting ATPase, EC 3.6.3.22
   L-Methionine [extracellular space] + H2O [cytosol] + ATP [cytosol] => ADP [cytosol] + Phosphate [cytosol] + L-Methionine [cytosol] + H+ [cytosol]
   Genes: UQE63032.1 or UQE62867.1 or ((UQE62868.1 or UQE63033.1) and (UQE63031.1 or UQE62866.1))

14. D-methionine transport via ABC system, EC 7.4.2.j
   D-Methionine [extracellular space] + H2O [cytosol] + ATP [cytosol] => D-Methionine [cytosol] + ADP [cytosol] + Phosphate [cytosol] + H+ [cytosol]
   Genes: (UQE62868.1 or UQE63033.1) and (UQE63031.1 or UQE62866.1)

15. Butyro-betaine ABC transport
   Butyro-betaine [extracellular space] + H2O [cytosol] + ATP [cytosol] => Butyro-betaine [cytosol] + ADP [cytosol] + Phosphate [cytosol] + H+ [cytosol]
   Genes: UQE63859.1 and UQE63859.1

16. Xanthine ion-coupled transport, EC 2.A.40.-.-
   XAN [extracellular space] + H+ [extracellular space] <=> H+ [cytosol] + XAN [cytosol]
   Genes: UQE63152.1

17. riboflavin transport in via proton symport
   Riboflavin [extracellular space] + H+ [extracellular space] <=> H+ [cytosol] + Riboflavin [cytosol]
   Genes: UQE63372.1

18. L-arabinose transport via ABC system
   L-Arabinose [extracellular space] + H2O [cytosol] + ATP [cytosol] => ADP [cytosol] + Phosphate [cytosol] + H+ [cytosol] + L-Arabinose [cytosol]
   Genes: UQE63964.1 or UQE64132.1 or UQE63965.1

19. ATP phosphohydrolase (disaccharide-importing), EC 3.6.3.18
   Amylotriose [extracellular space] + H2O [cytosol] + ATP [cytosol] => Amylotriose [cytosol] + ADP [cytosol] + Phosphate [cytosol] + H+ [cytosol]
   Genes: UQE64030.1

20. iron (II) transport via diffusion (extracellular to periplasm)
   Fe2+ [cytosol] <=> Fe2+ [extracellular space]
   Genes: UQE63076.1

21. Maltose-ABC transport, EC 3.6.3.18, 3.6.3.19, 3.A.1.1.-
   Maltose [extracellular space] + H2O [cytosol] + ATP [cytosol] => ADP [cytosol] + Phosphate [cytosol] + H+ [cytosol] + Maltose [cytosol]
   Genes: UQE64069.1 or UQE64068.1 or UQE64030.1 or UQE64138.1 or UQE63558.1 or UQE63533.1 or UQE64063.1 or UQE64151.1 or UQE62773.1 or UQE62709.1 or UQE64064.1 or UQE63532.1 or UQE63559.1

22. ATP phosphohydrolase (polar-amino-acid-importing), EC 3.6.3.21
   L-Glutamate [extracellular space] + H2O [cytosol] + ATP [cytosol] => ADP [cytosol] + Phosphate [cytosol] + L-Glutamate [cytosol] + H+ [cytosol]
   Genes: UQE63384.1 or UQE63385.1 or UQE63387.1 or UQE63386.1

23. Glycine betaine transport via ABC system, EC 3.A.1.12.-
   BET [extracellular space] + H2O [cytosol] + ATP [cytosol] => BET [cytosol] + ADP [cytosol] + Phosphate [cytosol] + H+ [cytosol]
   Genes: UQE63859.1 and UQE63859.1

24. L-tryptophan transport in via proton symport, EC 2.A.3.1.-
   L-Tryptophan [extracellular space] + H+ [extracellular space] <=> L-Tryptophan [cytosol] + H+ [cytosol]
   Genes: UQE63878.1

25. Proton sodium antiport
   Na+ [extracellular space] + H+ [cytosol] <=> Na+ [cytosol] + H+ [extracellular space]
   Genes: UQE64038.1 or UQE64038.1 or UQE63044.1

26. manganese transport in via proton symport, EC 2.A.55.-.-
   Mn2+ [extracellular space] + H+ [extracellular space] => Mn2+ [cytosol] + H+ [cytosol]
   Genes: UQE64153.1

27. cobalt (Co+2) transport via diffusion (extracellular to periplasm)
   Co2+ [cytosol] <=> Co2+ [extracellular space]
   Genes: UQE63319.1

28. arsenobetaine transport in via ABC system
   ARSENOBETAINE [extracellular space] + H2O [cytosol] + ATP [cytosol] => ARSENOBETAINE [cytosol] + ADP [cytosol] + Phosphate [cytosol] + H+ [cytosol]
   Genes: UQE63859.1 and UQE63859.1

29. L-methionine S-oxide transport via ABC system
   L-Methionine S-oxide [extracellular space] + H2O [cytosol] + ATP [cytosol] => ADP [cytosol] + Phosphate [cytosol] + H+ [cytosol] + L-Methionine S-oxide [cytosol]
   Genes: (UQE62868.1 or UQE63033.1) and (UQE63031.1 or UQE62866.1)

30. chloride (Cl-1) transport via diffusion (extracellular to periplasm)
   Cl- [cytosol] <=> Cl- [extracellular space]
   Genes: UQE63040.1 or UQE63040.1

31. Mercury (Hg+2) ABC transporter (periplasm)
   Hg2+ [cytosol] + H2O [cytosol] + ATP [cytosol] => Hg2+ [extracellular space] + ADP [cytosol] + Phosphate [cytosol] + H+ [cytosol]
   Genes: UQE63067.1 or UQE62669.1

32. Crotono-betaine ABC transport
   crotonobetaine [extracellular space] + H2O [cytosol] + ATP [cytosol] => crotonobetaine [cytosol] + ADP [cytosol] + Phosphate [cytosol] + H+ [cytosol]
   Genes: UQE63859.1 and UQE63859.1

33. maltohexaose transport via ABC system (periplasm)
   Maltohexaose [extracellular space] + H2O [cytosol] + ATP [cytosol] => ADP [cytosol] + Phosphate [cytosol] + H+ [cytosol] + Maltohexaose [cytosol]
   Genes: UQE64030.1

34. TYRt6, EC 2.A.3.1.-
   L-Tyrosine [extracellular space] + H+ [extracellular space] <=> H+ [cytosol] + L-Tyrosine [cytosol]
   Genes: UQE63878.1

35. nonpolar-amino-acid-transporting ATPase, EC 3.6.3.22
   L-Isoleucine [extracellular space] + H2O [cytosol] + ATP [cytosol] => ADP [cytosol] + Phosphate [cytosol] + H+ [cytosol] + L-Isoleucine [cytosol]
   Genes: UQE63902.1 or UQE64128.1 or UQE63604.1 or UQE63906.1 or UQE63604.1 or UQE63907.1

36. Biotin ABC transporter
   BIOT [extracellular space] + H2O [cytosol] + ATP [cytosol] => ADP [cytosol] + Phosphate [cytosol] + H+ [cytosol] + BIOT [cytosol]
   Genes: UQE63724.1

37. Uracil permease, EC 2.A.40.-.-
   Uracil [extracellular space] + H+ [extracellular space] <=> H+ [cytosol] + Uracil [cytosol]
   Genes: UQE64175.1

38. nonpolar-amino-acid-transporting ATPase, EC 3.6.3.22
   L-Valine [extracellular space] + H2O [cytosol] + ATP [cytosol] => ADP [cytosol] + Phosphate [cytosol] + H+ [cytosol] + L-Valine [cytosol]
   Genes: UQE63902.1 or UQE64128.1 or UQE63604.1 or UQE63906.1 or UQE63604.1 or UQE63907.1

39. thymine transport in/out via proton symport
   Thymine [extracellular space] + H+ [extracellular space] <=> Thymine [cytosol] + H+ [cytosol]
   Genes: UQE64175.1

40. thiamine transport via ABC system, EC 7.6.2.p
   Thiamin [extracellular space] + H2O [cytosol] + ATP [cytosol] => ADP [cytosol] + Phosphate [cytosol] + H+ [cytosol] + Thiamin [cytosol]
   Genes: UQE63353.1 or UQE63353.1 or (UQE63091.1 and UQE63089.1 and UQE63090.1)

41. PHEt6, EC 2.A.3.1.-
   L-Phenylalanine [extracellular space] + H+ [extracellular space] <=> L-Phenylalanine [cytosol] + H+ [cytosol]
   Genes: UQE63878.1

42. D-alanyl-D-alanine (DalaDala) transport via ABC system (periplasm), EC 3.6.3.23
   Ala-Ala [extracellular space] + H2O [cytosol] + ATP [cytosol] => ADP [cytosol] + Phosphate [cytosol] + H+ [cytosol] + Ala-Ala [cytosol]
   Genes: UQE62982.1 or UQE63492.1 or UQE62984.1 or UQE62980.1 or UQE62983.1

43. ATP phosphohydrolase (ferric-ion-transporting), EC 3.6.3.30, 7.2.2.e
   fe3 [extracellular space] + H2O [cytosol] + ATP [cytosol] => fe3 [cytosol] + ADP [cytosol] + Phosphate [cytosol] + H+ [cytosol]

44. CO2 transporter via diffusion
   CO2 [extracellular space] <=> CO2 [cytosol]

45. calcium transport in/out via proton antiporter, EC 2.A.19.-.-
   Ca2+ [extracellular space] + H+ [cytosol] => Ca2+ [cytosol] + H+ [extracellular space]

46. Transport of 7,8-diaminononanoate, extracellular
   7-8-Diaminononanoate [cytosol] + H+ [cytosol] => H+ [extracellular space] + 7-8-Diaminononanoate [extracellular space]

47. S-adenosylmethionine permease SAM3
   S-Adenosyl-L-methionine [extracellular space] + H+ [extracellular space] => S-Adenosyl-L-methionine [cytosol] + H+ [cytosol]

48. Dephospho-CoA transporter
   2 H+ [extracellular space] + Dephospho-CoA [extracellular space] => 2 H+ [cytosol] + Dephospho-CoA [cytosol]

49. Heme transport via ABC system
   H2O [cytosol] + ATP [cytosol] + Heme [extracellular space] => ADP [cytosol] + Phosphate [cytosol] + Heme [cytosol] + H+ [cytosol]

50. NADP transporter
   NADP [extracellular space] => NADP [cytosol]

51. Transport of 8-amino-7-oxononanoate, extracellular
   H+ [extracellular space] + 8-Amino-7-oxononanoate [extracellular space] => H+ [cytosol] + 8-Amino-7-oxononanoate [cytosol]

52. nitrate transport in via proton symport
   H+ [extracellular space] + Nitrate [extracellular space] => Nitrate [cytosol] + H+ [cytosol]

53. Nitrate reductase (Menaquinol-8)
   H+ [extracellular space] + Nitrate [cytosol] + Menaquinol 8 [cytosol] => H2O [cytosol] + Nitrite [cytosol] + Menaquinone 8 [cytosol]

54. folate transport via proton simport
   H+ [extracellular space] + Folate [extracellular space] => H+ [cytosol] + Folate [cytosol]

55. Dipeptide transport via ABC system (gly-asn), EC 3.A.1.5.-
   H2O [cytosol] + ATP [cytosol] + gly-asn-L [extracellular space] => ADP [cytosol] + Phosphate [cytosol] + H+ [cytosol] + gly-asn-L [cytosol]

56. oligopeptide-transporting ATPase, EC 3.6.3.23, 3.A.1.5.-
   H2O [cytosol] + ATP [cytosol] + Ala-His [extracellular space] => ADP [cytosol] + Phosphate [cytosol] + H+ [cytosol] + Ala-His [cytosol]

57. 1,2 diacylglycerol transport via flipping (periplasm to cytoplasm, n-C18:0)
   1,2-Diacyl-sn-glycerol dioctadecanoyl [extracellular space] => 1,2-Diacyl-sn-glycerol dioctadecanoyl [cytosol]

58. Reduced glutathione via ABC system (periplasm), EC 7.4.2.i
   H2O [cytosol] + ATP [cytosol] + GSH [extracellular space] => ADP [cytosol] + Phosphate [cytosol] + GSH [cytosol] + H+ [cytosol]

59. TRANS-RXNBWI-115525
   H+ [cytosol] + fe3 [extracellular space] => H+ [extracellular space] + fe3 [cytosol]

60. Copper transport via ABC system
   Cu2+ [extracellular space] + H2O [cytosol] + ATP [cytosol] => Cu2+ [cytosol] + ADP [cytosol] + Phosphate [cytosol] + H+ [cytosol]
   Genes: UQE63067.1 or UQE62669.1

61. Copper-transporting ATPase, EC 3.6.3.-, 3.6.3.4, 3.A.3.-.-
   H2O [cytosol] + ATP [cytosol] + Cu2+ [cytosol] => ADP [cytosol] + Phosphate [cytosol] + Cu2+ [extracellular space] + H+ [cytosol]
   Genes: UQE63067.1 or UQE62669.1

62. zinc transport via ABC system, EC 3.A.1.15.-, 7.2.2.s
   Zn2+ [extracellular space] + H2O [cytosol] + ATP [cytosol] => Zn2+ [cytosol] + ADP [cytosol] + Phosphate [cytosol] + H+ [cytosol]
   Genes: UQE63849.1 or UQE63116.1 or UQE63117.1 or UQE63690.1 or UQE63115.1

63. ZN2t4
   Zn2+ [cytosol] + H+ [extracellular space] + K+ [extracellular space] <=> Zn2+ [extracellular space] + H+ [cytosol] + K+ [cytosol]
   Genes: UQE62920.1

64. magnesium transport in/out via permease (no H+), EC 1.A.35.-.-
   Mg [cytosol] <=> Mg [extracellular space]
   Genes: UQE63319.1

65. Mg2+-importing ATPase, EC 3.6.3.2, 7.2.2.m
   H2O [cytosol] + ATP [cytosol] + Mg [extracellular space] => ADP [cytosol] + Phosphate [cytosol] + H+ [cytosol] + Mg [cytosol]

66. magnesium (Mg+2) transport in/out via proton antiport (periplasm)
   2 H+ [cytosol] + Mg [extracellular space] => 2 H+ [extracellular space] + Mg [cytosol]